# Aminoacyl-tRNA biosynthesis - Escherichia coli O152:H28 SE11 (commensal)
KEGG pathway ecy00970
Organism: Escherichia coli O152:H28 SE11 (commensal) (Prokaryotes > Bacteria > Enterobacteria > Escherichia)
Projected from a reference pathway through KEGG orthologs, so not all of it need apply to this organism.
Class: Genetic Information Processing > Translation

Reactions:
L-Tyrosine => L-Tyrosyl-tRNA(Tyr). ATP + L-Tyrosine + tRNA(Tyr) <=> AMP + Diphosphate + L-Tyrosyl-tRNA(Tyr) (R02918, EC 6.1.1.1). Catalysed by tyrosyl-tRNA synthetase: ECSE_1760.
L-Alanine => L-Alanyl-tRNA. ATP + L-Alanine + tRNA(Ala) <=> AMP + Diphosphate + L-Alanyl-tRNA (R03038, EC 6.1.1.7). Catalysed by alanyl-tRNA synthetase: ECSE_2945.
L-Arginine => L-Arginyl-tRNA(Arg). ATP + L-Arginine + tRNA(Arg) <=> AMP + Diphosphate + L-Arginyl-tRNA(Arg) (R03646, EC 6.1.1.19). Catalysed by arginyl-tRNA synthetase: ECSE_2111.
L-Asparagine => L-Asparaginyl-tRNA(Asn). ATP + L-Asparagine + tRNA(Asn) <=> AMP + Diphosphate + L-Asparaginyl-tRNA(Asn) (R03648, EC 6.1.1.22). Catalysed by asparaginyl-tRNA synthetase: ECSE_0990.
L-Cysteine => L-Cysteinyl-tRNA(Cys). ATP + L-Cysteine + tRNA(Cys) <=> AMP + Diphosphate + L-Cysteinyl-tRNA(Cys) (R03650, EC 6.1.1.16). Catalysed by cysteinyl-tRNA synthetase: ECSE_0551.
L-Glutamine => Glutaminyl-tRNA. ATP + L-Glutamine + tRNA(Gln) <=> AMP + Diphosphate + Glutaminyl-tRNA (R03652, EC 6.1.1.18). Catalysed by glutaminyl-tRNA synthetase: ECSE_0741.
Glycine => Glycyl-tRNA(Gly). ATP + Glycine + tRNA(Gly) <=> AMP + Diphosphate + Glycyl-tRNA(Gly) (R03654, EC 6.1.1.14). Catalysed by glycyl-tRNA synthetase alpha chain: ECSE_3833; glycyl-tRNA synthetase beta chain: ECSE_3832.
L-Histidine => L-Histidyl-tRNA(His). ATP + L-Histidine + tRNA(His) <=> AMP + Diphosphate + L-Histidyl-tRNA(His) (R03655, EC 6.1.1.21). Catalysed by histidyl-tRNA synthetase: ECSE_2800.
L-Isoleucine => L-Isoleucyl-tRNA(Ile). ATP + L-Isoleucine + tRNA(Ile) <=> AMP + Diphosphate + L-Isoleucyl-tRNA(Ile) (R03656, EC 6.1.1.5). Catalysed by isoleucyl-tRNA synthetase: ECSE_0024.
L-Leucine => L-Leucyl-tRNA. ATP + L-Leucine + tRNA(Leu) <=> AMP + Diphosphate + L-Leucyl-tRNA (R03657, EC 6.1.1.4). Catalysed by leucyl-tRNA synthetase: ECSE_0711.
L-Lysine => L-Lysyl-tRNA. ATP + L-Lysine + tRNA(Lys) <=> AMP + Diphosphate + L-Lysyl-tRNA (R03658, EC 6.1.1.6). Catalysed by lysyl-tRNA synthetase, class II: ECSE_4429, ECSE_3153.
L-Methionine => L-Methionyl-tRNA. ATP + L-Methionine + tRNA(Met) <=> AMP + Diphosphate + L-Methionyl-tRNA (R03659, EC 6.1.1.10). Catalysed by methionyl-tRNA synthetase: ECSE_2383.
L-Methionyl-tRNA + 10-Formyltetrahydrofolate <=> Tetrahydrofolate + N-Formylmethionyl-tRNA (R03940, EC 2.1.2.9). Catalysed by methionyl-tRNA formyltransferase: ECSE_3562.
L-Phenylalanine => L-Phenylalanyl-tRNA(Phe). ATP + L-Phenylalanine + tRNA(Phe) <=> AMP + Diphosphate + L-Phenylalanyl-tRNA(Phe) (R03660, EC 6.1.1.20). Catalysed by phenylalanyl-tRNA synthetase alpha chain: ECSE_1883; phenylalanyl-tRNA synthetase beta chain: ECSE_1882.
L-Proline => L-Prolyl-tRNA(Pro). ATP + L-Proline + tRNA(Pro) <=> AMP + Diphosphate + L-Prolyl-tRNA(Pro) (R03661, EC 6.1.1.15). Catalysed by prolyl-tRNA synthetase: ECSE_0196.
L-Serine => L-Seryl-tRNA(Ser). ATP + L-Serine + tRNA(Ser) <=> AMP + Diphosphate + L-Seryl-tRNA(Ser) (R03662, EC 6.1.1.11). Catalysed by seryl-tRNA synthetase: ECSE_0951.
L-Threonine => L-Threonyl-tRNA(Thr). ATP + L-Threonine + tRNA(Thr) <=> AMP + Diphosphate + L-Threonyl-tRNA(Thr) (R03663, EC 6.1.1.3). Catalysed by threonyl-tRNA synthetase: ECSE_1887.
L-Tryptophan => L-Tryptophanyl-tRNA(Trp). ATP + L-Tryptophan + tRNA(Trp) <=> AMP + Diphosphate + L-Tryptophanyl-tRNA(Trp) (R03664, EC 6.1.1.2). Catalysed by tryptophanyl-tRNA synthetase: ECSE_3645.
L-Valine => L-Valyl-tRNA(Val). ATP + L-Valine + tRNA(Val) <=> AMP + Diphosphate + L-Valyl-tRNA(Val) (R03665, EC 6.1.1.9). Catalysed by valyl-tRNA synthetase: ECSE_4564.
L-Aspartate => L-Aspartyl-tRNA(Asp). tRNA(Asp) + L-Aspartate + ATP <=> L-Aspartyl-tRNA(Asp) + Diphosphate + AMP (R05577, EC 6.1.1.12). Catalysed by aspartyl-tRNA synthetase: ECSE_2042.
L-Glutamate => L-Glutamyl-tRNA(Glu). tRNA(Glu) + L-Glutamate + ATP <=> L-Glutamyl-tRNA(Glu) + Diphosphate + AMP (R05578, EC 6.1.1.17). Catalysed by glutamyl-tRNA synthetase: ECSE_2693.
L-Serine => L-Seryl-tRNA(Sec). ATP + L-Serine + tRNA(Sec) <=> AMP + Diphosphate + L-Seryl-tRNA(Sec) (R08218, EC 6.1.1.11). Catalysed by seryl-tRNA synthetase: ECSE_0951.
L-Seryl-tRNA(Sec) => L-Selenocysteinyl-tRNA(Sec). L-Seryl-tRNA(Sec) + Selenophosphoric acid <=> L-Selenocysteinyl-tRNA(Sec) + Orthophosphate (R08219, EC 2.9.1.1). Catalysed by L-seryl-tRNA(Ser) seleniumtransferase: ECSE_3868.

Other genes on the map:
ECSE_tRNA67: tRNA-Ala [K14218]
ECSE_tRNA68: tRNA-Ala [K14218]
ECSE_tRNA02: tRNA-Ala [K14218]
ECSE_tRNA38: tRNA-Ala [K14218]
ECSE_tRNA56: tRNA-Ala [K14218]
ECSE_tRNA40: tRNA-Ala [K14218]
ECSE_tRNA06: tRNA-Arg [K14219]
ECSE_tRNA33: tRNA-Arg [K14219]
ECSE_tRNA20: tRNA-Arg [K14219]
ECSE_tRNA62: tRNA-Arg [K14219]
ECSE_tRNA65: tRNA-Arg [K14219]
ECSE_tRNA63: tRNA-Arg [K14219]
ECSE_tRNA64: tRNA-Arg [K14219]
ECSE_tRNA16: tRNA-Asn [K14220]
ECSE_tRNA17: tRNA-Asn [K14220]
ECSE_tRNA69: tRNA-Asn [K14220]
ECSE_tRNA18: tRNA-Asn [K14220]
ECSE_tRNA03: tRNA-Asp [K14221]
ECSE_tRNA31: tRNA-Asp [K14221]
ECSE_tRNA04: tRNA-Asp [K14221]
ECSE_tRNA72: tRNA-Cys [K14222]
ECSE_tRNA85: tRNA-Gln [K14223]
ECSE_tRNA86: tRNA-Gln [K14223]
ECSE_tRNA82: tRNA-Gln [K14223]
ECSE_tRNA83: tRNA-Gln [K14223]
ECSE_tRNA30: tRNA-Glu [K14224]
ECSE_tRNA66: tRNA-Glu [K14224]
ECSE_tRNA45: tRNA-Glu [K14224]
ECSE_tRNA43: tRNA-Gly [K14225]
ECSE_tRNA74: tRNA-Gly [K14225]
ECSE_tRNA60: tRNA-Gly [K14225]
ECSE_tRNA46: tRNA-Gly [K14225]
ECSE_tRNA71: tRNA-Gly [K14225]
ECSE_tRNA47: tRNA-Gly [K14225]
ECSE_tRNA48: tRNA-Gly [K14225]
ECSE_tRNA34: tRNA-His [K14226]
ECSE_tRNA01: tRNA-Ile [K14227]
ECSE_tRNA37: tRNA-Ile [K14227]
ECSE_tRNA39: tRNA-Ile [K14227]
ECSE_tRNA55: tRNA-Ile [K14227]
ECSE_tRNA49: tRNA-Leu [K14228]
ECSE_tRNA58: tRNA-Leu [K14228]
ECSE_tRNA81: tRNA-Leu [K14228]
ECSE_tRNA35: tRNA-Leu [K14228]
ECSE_tRNA52: tRNA-Leu [K14228]
ECSE_tRNA50: tRNA-Leu [K14228]
ECSE_tRNA51: tRNA-Leu [K14228]
ECSE_tRNA73: tRNA-Leu [K14228]
ECSE_tRNA07: tRNA-Lys [K14229]
ECSE_tRNA09: tRNA-Lys [K14229]
ECSE_tRNA24: tRNA-Lys [K14229]
ECSE_tRNA12: tRNA-Lys [K14229]
ECSE_tRNA11: tRNA-Lys [K14229]
ECSE_tRNA13: tRNA-Lys [K14229]
ECSE_tRNA80: tRNA-Met [K14230]
ECSE_tRNA84: tRNA-Met [K14230]
ECSE_tRNA29: tRNA-Met [K14230]
ECSE_tRNA25: tRNA-Met [K14230]
ECSE_tRNA26: tRNA-Met [K14230]
ECSE_tRNA27: tRNA-Met [K14230]
ECSE_tRNA59: tRNA-Met [K14230]
ECSE_tRNA28: tRNA-Phe [K14231]
ECSE_tRNA53: tRNA-Phe [K14231]
ECSE_tRNA54: tRNA-Pro [K14232]
ECSE_tRNA19: tRNA-Pro [K14232]
ECSE_tRNA36: tRNA-Pro [K14232]
ECSE_tRNA61: tRNA-Ser [K14233]
ECSE_tRNA70: tRNA-Ser [K14233]
ECSE_tRNA78: tRNA-Ser [K14233]
ECSE_tRNA77: tRNA-Ser [K14233]
ECSE_tRNA79: tRNA-Ser [K14233]
ECSE_tRNA44: tRNA-Thr [K14234]
ECSE_tRNA57: tRNA-Thr [K14234]
ECSE_tRNA41: tRNA-Thr [K14234]
ECSE_tRNA05: tRNA-Thr [K14234]
ECSE_tRNA32: tRNA-Trp [K14235]
ECSE_tRNA75: tRNA-Tyr [K14236]
ECSE_tRNA76: tRNA-Tyr [K14236]
ECSE_tRNA42: tRNA-Tyr [K14236]
ECSE_tRNA10: tRNA-Val [K14237]
ECSE_tRNA21: tRNA-Val [K14237]
ECSE_tRNA22: tRNA-Val [K14237]
ECSE_tRNA23: tRNA-Val [K14237]
ECSE_tRNA08: tRNA-Val [K14237]
ECSE_tRNA14: tRNA-Val [K14237]
ECSE_tRNA15: tRNA-Val [K14237]
